bsub (cdanielmachado/carveme): Metabolite Repair
Organism: Bacillus subtilis subsp. subtilis str. 168
6 reactions and 1 gene.
The model file names no subsystems; reactions are grouped by the subsystem or pathway that their identifiers have in BiGG, VMH, KEGG or MetaCyc, so a group may be only a fragment of its pathway.

1. NADH hydratase
   H2O + NADH → (R)-NADHX  (cytosol)

2. NADHX epimerase
   Adenosine 5'-(3-{5-[(2S)-5-carbamoyl-2-hydroxy-3,4-dihydropyridin-1-yl]-5-deoxy-?-D-ribofuranosyl} dihydrogen diphosphate) ⇌ (R)-NADHX  (cytosol)
   Genes: nnrA [BSU38720]

3. NADHX dehydratase
   ADP + Adenosine 5'-(3-{5-[(2S)-5-carbamoyl-2-hydroxy-3,4-dihydropyridin-1-yl]-5-deoxy-?-D-ribofuranosyl} dihydrogen diphosphate) → AMP + H+ + NADH + Phosphate  (cytosol)
   Genes: nnrA [BSU38720]

4. NADPH hydratase
   H2O + NADPH → (R)-NADPHX  (cytosol)

5. NADPHX epimerase
   (R)-NADPHX ⇌ (S)-NADPHX  (cytosol)
   Genes: nnrA [BSU38720]

6. NADPHX dehydratase
   ADP + (S)-NADPHX → AMP + H+ + NADPH + Phosphate  (cytosol)
   Genes: nnrA [BSU38720]